model_Bpertussis_diamond_auto (BioSystemsUM/merlinv4_paper): Styrene degradation
Organism: an organism or community that the file does not name
5 reactions and 6 genes.

- Acrylic acid + Ammonia <=> H2O + Acrylamide in the inside. Acrylic acid + Ammonia <=> Acrylamide + H2O (EC 3.5.1.4), encoded by BP1516.
- H2O + 2-Phenylacetamide <=> Phenylacetic acid + Ammonia in the inside. 2-Phenylacetamide + H2O <=> Phenylacetic acid + Ammonia (EC 3.5.1.4), encoded by BP1516.
- Phenylacetaldehyde + H2O + NAD+ <=> Phenylacetic acid + H+ + NADH in the inside. Phenylacetaldehyde + NAD+ + H2O <=> Phenylacetic acid + NADH + H+ (EC 1.2.1.39, 1.2.1.5), encoded by BP0360 or BP2303 or BP0207.
- Acetoacetate + Fumarate <=> H2O + 4-Fumarylacetoacetate in the inside. Acetoacetate + Fumarate <=> 4-Fumarylacetoacetate + H2O (EC 3.7.1.2), encoded by BP3135.
- Oxygen + Homogentisate <=> 4-Maleylacetoacetate in the inside. Homogentisate + Oxygen <=> 4-Maleylacetoacetate (EC 1.13.11.5), encoded by BP3134.